Proline Biosynthesis in Thermotoga maritima MSB8
Subsystem of iTZ479_v2 (SBGlab/SBG_GEMs), a genome-scale metabolic model of Thermotoga maritima MSB8. It holds 7 reactions and 7 genes.

reaction | equation | compartment | EC | gene rule | PMID
L-erythro-4-Hydroxyglutamate:2-oxoglutarate aminotransferase | 2-Oxoglutarate + L-erythro-4-Hydroxyglutamate → 4-Hydroxy-2-oxoglutarate + L-Glutamate | cytoplasm | 2.6.1.23 | TM_1698 or TM_1255 | -
glutamate 5-kinase | ATP + L-Glutamate → ADP + L-Glutamate 5-phosphate | cytoplasm | 2.7.2.11 | TM_0294 | -
glutamate-5-semialdehyde dehydrogenase | L-Glutamate 5-phosphate + H+ + NADPH → L-Glutamate 5-semialdehyde + NADP+ + Phosphate | cytoplasm | 1.2.1.41 | TM_0293 | -
L-glutamate 5-semialdehyde dehydratase, reversible | L-Glutamate 5-semialdehyde ⇌ 1-Pyrroline-5-carboxylate + H+ + H2O | cytoplasm | - | S_0001 | -
pyrroline-5-carboxylase reductase (NADP) reversible | 1-Pyrroline-5-carboxylate + 2 H+ + NADPH ⇌ NADP+ + L-Proline | cytoplasm | - | TM_0578 | -
L-hydroxyproline reductase (NADP) | L-1-Pyrroline-3-hydroxy-5-carboxylate + 2 H+ + NADPH → trans-4-Hydroxy-L-proline + NADP+ | cytoplasm | 1.5.1.12, 1.5.1.2 | TM_0578 | -
ornithine transaminase | 2-Oxoglutarate + Ornithine → L-Glutamate + L-Glutamate 5-semialdehyde | cytoplasm | 2.6.1.13 | TM_1785 | -

Genes: TM_1698, TM_1255, S_0001, TM_0293, TM_0294, TM_0578, TM_1785